Generated from BioCyc Pathway/Genome Database (SystemsBioinformatics/pub-data): COA-PWY, PANTOSYN-PWY
Organism: an organism or community that the file does not name
4 reactions and 3 genes.
The model file names no subsystems; reactions are grouped by the subsystem or pathway that their identifiers have in BiGG, VMH, KEGG or MetaCyc, so a group may be only a fragment of its pathway.

1. phosphopantothenate-cysteine ligase, EC 6.3.2.5
   (R)-4'-phosphopantothenate + CTP + L-cysteine => (R)-4'-phosphopantothenoyl-L-cysteine + CMP + diphosphate + H+  (CCO-CYTOSOL)
   Genes: BP1751
   Note: BIOCYC: P-PANTOCYSLIG-RXN

2. N-[(R)-4'-Phosphopantothenoyl]-L-cysteine carboxy-lyase, EC 4.1.1.36
   (R)-4'-phosphopantothenoyl-L-cysteine + H+ => 4'-phosphopantetheine + CO2  (CCO-CYTOSOL)
   Genes: BP1751
   Note: BIOCYC: P-PANTOCYSDECARB-RXN

3. ATP:pantetheine-4'-phosphate adenylyltransferase, EC 2.7.7.3
   4'-phosphopantetheine + ATP + H+ => 3'-dephospho-CoA + diphosphate  (CCO-CYTOSOL)
   Genes: BP3471
   Note: BIOCYC: PANTEPADENYLYLTRAN-RXN

4. ATP:dephospho-CoA 3'-phosphotransferase, EC 2.7.1.24
   3'-dephospho-CoA + ATP => ADP + CoA + H+  (CCO-CYTOSOL)
   Genes: BP3817
   Note: BIOCYC: DEPHOSPHOCOAKIN-RXN

Genes: BP3817, BP1751, BP3471